Pathway: Biosynthesis of cofactors - Campylobacter jejuni subsp. jejuni 00-1597
KEGG pathway cjl01240
Organism: Campylobacter jejuni subsp. jejuni 00-1597 (Prokaryotes > Bacteria > Campylobacterota > Campylobacter)
The steps and any description are KEGG's general ones. This genome's genes are matched to them by orthology.
Class: Pathway map

Heme biosynthesis, plants and bacteria, glutamate => heme (module M00121, complete in this genome):
Step 1: L-Glutamate => L-Glutamyl-tRNA(Glu). tRNA(Glu) + L-Glutamate + ATP <=> L-Glutamyl-tRNA(Glu) + Diphosphate + AMP (R05578, EC 6.1.1.17). Catalysed by glutamyl-tRNA synthetase: PJ17_04090, PJ17_06830.
Step 2: L-Glutamyl-tRNA(Glu) => (S)-4-Amino-5-oxopentanoate. L-Glutamyl-tRNA(Glu) + NADPH + H+ <=> (S)-4-Amino-5-oxopentanoate + tRNA(Glu) + NADP+ (R04109, EC 1.2.1.70). Catalysed by glutamyl-tRNA reductase: PJ17_02625.
Step 3: (S)-4-Amino-5-oxopentanoate => 5-Aminolevulinate. 5-Aminolevulinate <=> (S)-4-Amino-5-oxopentanoate (R02272, EC 5.4.3.8). Catalysed by glutamate-1-semialdehyde 2,1-aminomutase: PJ17_04130.
Step 4: 5-Aminolevulinate => Porphobilinogen. 2 5-Aminolevulinate <=> Porphobilinogen + 2 H2O (R00036, EC 4.2.1.24). Catalysed by porphobilinogen synthase: PJ17_04855.
Step 5: Porphobilinogen => Hydroxymethylbilane. 4 Porphobilinogen + H2O <=> Hydroxymethylbilane + 4 Ammonia (R00084, EC 2.5.1.61). Catalysed by hydroxymethylbilane synthase: hemC (PJ17_02640).
Step 6: Hydroxymethylbilane => Uroporphyrinogen III. Hydroxymethylbilane <=> Uroporphyrinogen III + H2O (R03165, EC 4.2.1.75). Catalysed by uroporphyrinogen-III synthase: PJ17_05545.
Step 7: Uroporphyrinogen III => Coproporphyrinogen III. Uroporphyrinogen III <=> Coproporphyrinogen III + 4 CO2 (R03197, EC 4.1.1.37). Catalysed by uroporphyrinogen decarboxylase: PJ17_06350.
Step 8: Coproporphyrinogen III => Protoporphyrinogen IX. Coproporphyrinogen III + 2 S-Adenosyl-L-methionine <=> Protoporphyrinogen IX + 2 CO2 + 2 L-Methionine + 2 5'-Deoxyadenosine (R06895, EC 1.3.98.3). Catalysed by oxygen-independent coproporphyrinogen III oxidase: PJ17_04840.
Step 9: Protoporphyrinogen IX => Protoporphyrin. Protoporphyrinogen IX + 3 Acceptor <=> Protoporphyrin + 3 Reduced acceptor (R12605, EC 1.3.99.-). Catalysed by protoporphyrinogen IX oxidase: PJ17_01755.
Step 10: Protoporphyrin => Heme. Protoporphyrin + Fe2+ <=> Heme + 2 H+ (R00310, EC 4.98.1.1). Catalysed by protoporphyrin/coproporphyrin ferrochelatase: PJ17_02445.

Pimeloyl-ACP biosynthesis, BioC-BioH pathway, malonyl-ACP => pimeloyl-ACP (module M00572, complete in this genome):
Step 1: Malonyl-[acyl-carrier protein] => Malonyl-[acp] methyl ester. S-Adenosyl-L-methionine + Malonyl-[acyl-carrier protein] <=> S-Adenosyl-L-homocysteine + Malonyl-[acp] methyl ester (R09543, EC 2.1.1.197). Catalysed by malonyl-CoA O-methyltransferase: PJ17_01470.
Step 2: Malonyl-[acp] methyl ester => 3-Ketoglutaryl-[acp] methyl ester. Malonyl-[acp] methyl ester + Malonyl-[acyl-carrier protein] <=> 3-Ketoglutaryl-[acp] methyl ester + CO2 + Acyl-carrier protein (R10115, EC 2.3.1.179). Catalysed by 3-oxoacyl-[acyl-carrier-protein] synthase II: PJ17_02180.
Step 3: 3-Ketoglutaryl-[acp] methyl ester => 3-Hydroxyglutaryl-[acp] methyl ester. 3-Ketoglutaryl-[acp] methyl ester + NADPH + H+ <=> 3-Hydroxyglutaryl-[acp] methyl ester + NADP+ (R10116, EC 1.1.1.100). Catalysed by 3-oxoacyl-[acyl-carrier protein] reductase: PJ17_02145.
Step 4: 3-Hydroxyglutaryl-[acp] methyl ester => Enoylglutaryl-[acp] methyl ester. 3-Hydroxyglutaryl-[acp] methyl ester <=> Enoylglutaryl-[acp] methyl ester + H2O (R10117, EC 4.2.1.59). Catalysed by 3-hydroxyacyl-[acyl-carrier-protein] dehydratase: PJ17_01340.
Step 5: Enoylglutaryl-[acp] methyl ester => Glutaryl-[acp] methyl ester. Enoylglutaryl-[acp] methyl ester + NADPH + H+ <=> Glutaryl-[acp] methyl ester + NADP+ (R10118, EC 1.3.1.10). Catalysed by enoyl-[acyl-carrier protein] reductase I: PJ17_07370.
Step 6: Glutaryl-[acp] methyl ester => 3-Ketopimeloyl-[acp] methyl ester. Glutaryl-[acp] methyl ester + Malonyl-[acyl-carrier protein] <=> 3-Ketopimeloyl-[acp] methyl ester + CO2 + Acyl-carrier protein (R10119, EC 2.3.1.179). Catalysed by 3-oxoacyl-[acyl-carrier-protein] synthase II: PJ17_02180.
Step 7: 3-Ketopimeloyl-[acp] methyl ester => 3-Hydroxypimeloyl-[acp] methyl ester. 3-Ketopimeloyl-[acp] methyl ester + NADPH + H+ <=> 3-Hydroxypimeloyl-[acp] methyl ester + NADP+ (R10120, EC 1.1.1.100). Catalysed by 3-oxoacyl-[acyl-carrier protein] reductase: PJ17_02145.
Step 8: 3-Hydroxypimeloyl-[acp] methyl ester => Enoylpimeloyl-[acp] methyl ester. 3-Hydroxypimeloyl-[acp] methyl ester <=> Enoylpimeloyl-[acp] methyl ester + H2O (R10121, EC 4.2.1.59). Catalysed by 3-hydroxyacyl-[acyl-carrier-protein] dehydratase: PJ17_01340.
Step 9: Enoylpimeloyl-[acp] methyl ester => Pimeloyl-[acyl-carrier protein] methyl ester. Enoylpimeloyl-[acp] methyl ester + NADPH + H+ <=> Pimeloyl-[acyl-carrier protein] methyl ester + NADP+ (R10122, EC 1.3.1.10). Catalysed by enoyl-[acyl-carrier protein] reductase I: PJ17_07370.
Step 10: Pimeloyl-[acyl-carrier protein] methyl ester => Pimeloyl-[acyl-carrier protein]. Pimeloyl-[acyl-carrier protein] methyl ester + H2O <=> Pimeloyl-[acyl-carrier protein] + Methanol (R09725, EC 3.1.1.85). Catalysed by pimeloyl-[acyl-carrier protein] methyl ester esterase: PJ17_01475.

Pyrimidine ribonucleotide biosynthesis, UMP => UDP/UTP,CDP/CTP (module M00052, complete in this genome):
Step 1: UMP <=> UDP. ATP + UMP <=> ADP + UDP (R00158, EC 2.7.4.22). Catalysed by uridylate kinase: PJ17_06500.
Step 2: UDP <=> UTP. ATP + UDP <=> ADP + UTP (R00156, EC 2.7.4.6). Catalysed by nucleoside-diphosphate kinase: PJ17_01610.
Step 3: UTP => CTP. ATP + UTP + Ammonia <=> ADP + Orthophosphate + CTP (R00571, EC 6.3.4.2). Catalysed by CTP synthase: PJ17_00135. Alternatively: ATP + UTP + L-Glutamine + H2O <=> ADP + Orthophosphate + CTP + L-Glutamate (R00573, EC 6.3.4.2). Catalysed by CTP synthase: PJ17_00135.
Step 4: CTP <=> CDP. ATP + CDP <=> ADP + CTP (R00570, EC 2.7.4.6). Catalysed by nucleoside-diphosphate kinase: PJ17_01610.

Coenzyme A biosynthesis, pantothenate => CoA (module M00120, complete in this genome):
Step 1: Pantothenate => D-4'-Phosphopantothenate. ATP + Pantothenate <=> ADP + D-4'-Phosphopantothenate (R03018, EC 2.7.1.33). Catalysed by type III pantothenate kinase: PJ17_01915.
Step 2: D-4'-Phosphopantothenate => (R)-4'-Phosphopantothenoyl-L-cysteine. CTP + D-4'-Phosphopantothenate + L-Cysteine <=> CMP + Diphosphate + (R)-4'-Phosphopantothenoyl-L-cysteine (R04231, EC 6.3.2.5). Catalysed by phosphopantothenoylcysteine decarboxylase / phosphopantothenate---cysteine ligase: PJ17_03975.
Step 3: (R)-4'-Phosphopantothenoyl-L-cysteine => Pantetheine 4'-phosphate. (R)-4'-Phosphopantothenoyl-L-cysteine <=> Pantetheine 4'-phosphate + CO2 (R03269, EC 4.1.1.36). Catalysed by phosphopantothenoylcysteine decarboxylase / phosphopantothenate---cysteine ligase: PJ17_03975.
Step 4: Pantetheine 4'-phosphate => Dephospho-CoA. ATP + Pantetheine 4'-phosphate <=> Diphosphate + Dephospho-CoA (R03035, EC 2.7.7.3). Catalysed by pantetheine-phosphate adenylyltransferase: PJ17_03720.
Step 5: Dephospho-CoA => CoA. ATP + Dephospho-CoA <=> ADP + CoA (R00130, EC 2.7.1.24). Catalysed by dephospho-CoA kinase: PJ17_07980.

Biotin biosynthesis, pimeloyl-ACP/CoA => biotin (module M00123, complete in this genome):
Step 1: Pimeloyl-[acyl-carrier protein] => 8-Amino-7-oxononanoate. Pimeloyl-[acyl-carrier protein] + L-Alanine <=> 8-Amino-7-oxononanoate + Acyl-carrier protein + CO2 (R10124, EC 2.3.1.47). Catalysed by 8-amino-7-oxononanoate synthase: PJ17_01480.
Step 2: New starting compound: Pimeloyl-CoA => 8-Amino-7-oxononanoate. Pimeloyl-CoA + L-Alanine <=> 8-Amino-7-oxononanoate + CoA + CO2 (R03210, EC 2.3.1.47). Catalysed by 8-amino-7-oxononanoate synthase: PJ17_01480.
Step 3: 8-Amino-7-oxononanoate => 7,8-Diaminononanoate. S-Adenosyl-L-methionine + 8-Amino-7-oxononanoate <=> S-Adenosyl-4-methylthio-2-oxobutanoate + 7,8-Diaminononanoate (R03231, EC 2.6.1.62). Catalysed by adenosylmethionine---8-amino-7-oxononanoate aminotransferase: PJ17_01485.
Step 4: 7,8-Diaminononanoate => Dethiobiotin. ATP + 7,8-Diaminononanoate + CO2 <=> ADP + Orthophosphate + Dethiobiotin (R03182, EC 6.3.3.3). Catalysed by dethiobiotin synthetase: PJ17_01490.
Step 5: Dethiobiotin => Biotin. Dethiobiotin + Sulfur donor + 2 S-Adenosyl-L-methionine + 2 e- + 2 H+ <=> Biotin + 2 L-Methionine + 2 5'-Deoxyadenosine (R01078, EC 2.8.1.6). Catalysed by biotin synthase: PJ17_08855.

Molybdenum cofactor biosynthesis, GTP => molybdenum cofactor (module M00880, complete in this genome):
Step 1: GTP => (8S)-3',8-Cyclo-7,8-dihydroguanosine 5'-triphosphate. GTP + S-Adenosyl-L-methionine + Reduced acceptor <=> (8S)-3',8-Cyclo-7,8-dihydroguanosine 5'-triphosphate + 5'-Deoxyadenosine + L-Methionine + Acceptor (R09394, EC 4.1.99.22). Catalysed by GTP 3',8-cyclase: PJ17_00815.
Step 2: (8S)-3',8-Cyclo-7,8-dihydroguanosine 5'-triphosphate => Precursor Z. (8S)-3',8-Cyclo-7,8-dihydroguanosine 5'-triphosphate + H2O <=> Precursor Z + Diphosphate (R11372, EC 4.6.1.17). Catalysed by cyclic pyranopterin monophosphate synthase: PJ17_01240.
Step 3: Precursor Z => Molybdopterin. Precursor Z + 2 Thiocarboxy-[sulfur-carrier protein] <=> Molybdopterin + 2 Sulfur-carrier protein (R09395, EC 2.8.1.12). Catalysed by molybdopterin synthase catalytic subunit: PJ17_07935.
Step 4: Molybdopterin => Adenylated molybdopterin. ATP + Molybdopterin <=> Diphosphate + Adenylated molybdopterin (R09726, EC 2.7.7.75). Catalysed by molybdopterin adenylyltransferase: PJ17_03515.
Step 5: Adenylated molybdopterin => Molybdoenzyme molybdenum cofactor. Adenylated molybdopterin + Molybdate <=> Molybdoenzyme molybdenum cofactor + AMP + H2O (R09735, EC 2.10.1.1). Catalysed by molybdopterin molybdotransferase: PJ17_04150, PJ17_07945.

Menaquinone biosynthesis, modified futalosine pathway (module M00931, complete in this genome):
Step 1: Chorismate => 3-[(1-Carboxyvinyl)oxy]benzoate. Chorismate <=> 3-[(1-Carboxyvinyl)oxy]benzoate + H2O (R10666, EC 4.2.1.151). Catalysed by chorismate dehydratase: PJ17_06815.
Step 2: 3-[(1-Carboxyvinyl)oxy]benzoate => 6-Amino-6-deoxyfutalosine. S-Adenosyl-L-methionine + 3-[(1-Carboxyvinyl)oxy]benzoate + H2O <=> 6-Amino-6-deoxyfutalosine + L-Methionine + HCO3- (R10667, EC 2.5.1.120). Catalysed by aminodeoxyfutalosine synthase: PJ17_07235.
Step 3: 6-Amino-6-deoxyfutalosine => Dehypoxanthine futalosine. 6-Amino-6-deoxyfutalosine + H2O <=> Dehypoxanthine futalosine + Adenine (R10668, EC 3.2.2.30). Catalysed by adenosylhomocysteine/aminodeoxyfutalosine nucleosidase: PJ17_00595.
Step 4: Dehypoxanthine futalosine => Cyclic dehypoxanthine futalosine. Dehypoxanthine futalosine + S-Adenosyl-L-methionine <=> Cyclic dehypoxanthine futalosine + 5'-Deoxyadenosine + L-Methionine (R08588, EC 1.21.98.1). Catalysed by cyclic dehypoxanthinyl futalosine synthase: PJ17_02270.
Step 5: Cyclic dehypoxanthine futalosine => 1,4-Dihydroxy-6-naphthoate. Cyclic dehypoxanthine futalosine <=> 1,4-Dihydroxy-6-naphthoate + Glycerone (R08589, EC 4.1.99.29). Catalysed by 5,8-dihydroxy-2-naphthoate synthase: PJ17_08820.

Adenine ribonucleotide biosynthesis, IMP => ADP,ATP (module M00049, complete in this genome):
Step 1: IMP => N6-(1,2-Dicarboxyethyl)-AMP. GTP + IMP + L-Aspartate <=> GDP + Orthophosphate + N6-(1,2-Dicarboxyethyl)-AMP (R01135, EC 6.3.4.4). Catalysed by adenylosuccinate synthase: PJ17_07835.
Step 2: N6-(1,2-Dicarboxyethyl)-AMP => AMP. N6-(1,2-Dicarboxyethyl)-AMP <=> Fumarate + AMP (R01083, EC 4.3.2.2). Catalysed by adenylosuccinate lyase: PJ17_00115.
Step 3: AMP => ADP. ATP + AMP <=> 2 ADP (R00127, EC 2.7.4.3). Catalysed by adenylate kinase: PJ17_03095.
Step 4: ADP => ATP. ATP + NDP <=> ADP + Nucleoside triphosphate (R00331, EC 2.7.4.6). Catalysed by nucleoside-diphosphate kinase: PJ17_01610.

Riboflavin biosynthesis, plants and bacteria, GTP => riboflavin/FMN/FAD (module M00125, partly present):
Step 1: GTP => 2,5-Diamino-6-(5-phospho-D-ribosylamino)pyrimidin-4(3H)-one. GTP + 4 H2O <=> Formate + 2,5-Diamino-6-(5-phospho-D-ribosylamino)pyrimidin-4(3H)-one + 2 Orthophosphate (R00425, EC 3.5.4.25). Catalysed by GTP cyclohydrolase II: PJ17_04860; 3,4-dihydroxy 2-butanone 4-phosphate synthase / GTP cyclohydrolase II: PJ17_02770.
Step 2: 2,5-Diamino-6-(5-phospho-D-ribosylamino)pyrimidin-4(3H)-one => 5-Amino-6-(5'-phosphoribosylamino)uracil. 2,5-Diamino-6-(5-phospho-D-ribosylamino)pyrimidin-4(3H)-one + H2O <=> 5-Amino-6-(5'-phosphoribosylamino)uracil + Ammonia (R03459, EC 3.5.4.26). Catalysed by diaminohydroxyphosphoribosylaminopyrimidine deaminase / 5-amino-6-(5-phosphoribosylamino)uracil reductase: PJ17_08460.
Step 3: 5-Amino-6-(5'-phosphoribosylamino)uracil => 5-Amino-6-(5'-phospho-D-ribitylamino)uracil. 5-Amino-6-(5'-phospho-D-ribitylamino)uracil + NADP+ <=> 5-Amino-6-(5'-phosphoribosylamino)uracil + NADPH + H+ (R03458, EC 1.1.1.193). Catalysed by diaminohydroxyphosphoribosylaminopyrimidine deaminase / 5-amino-6-(5-phosphoribosylamino)uracil reductase: PJ17_08460.
Step 4: 5-Amino-6-(5'-phospho-D-ribitylamino)uracil => 5-Amino-6-(1-D-ribitylamino)uracil. Reaction R07280. No gene is listed for this step.
Step 5: New starting compound: D-Ribulose 5-phosphate => L-3,4-Dihydroxybutan-2-one 4-phosphate. D-Ribulose 5-phosphate <=> L-3,4-Dihydroxybutan-2-one 4-phosphate + Formate (R07281, EC 4.1.99.12). Catalysed by 3,4-dihydroxy 2-butanone 4-phosphate synthase / GTP cyclohydrolase II: PJ17_02770.
Step 6: 5-Amino-6-(1-D-ribitylamino)uracil + L-3,4-Dihydroxybutan-2-one 4-phosphate => 6,7-Dimethyl-8-(D-ribityl)lumazine. 5-Amino-6-(1-D-ribitylamino)uracil + L-3,4-Dihydroxybutan-2-one 4-phosphate <=> 6,7-Dimethyl-8-(D-ribityl)lumazine + 2 H2O + Orthophosphate (R04457, EC 2.5.1.78). Catalysed by 6,7-dimethyl-8-ribityllumazine synthase: ribH (PJ17_01860).
Step 7: 6,7-Dimethyl-8-(D-ribityl)lumazine => Riboflavin. 2 6,7-Dimethyl-8-(D-ribityl)lumazine <=> Riboflavin + 5-Amino-6-(1-D-ribitylamino)uracil (R00066, EC 2.5.1.9). Catalysed by riboflavin synthase: PJ17_06220.
Step 8: Riboflavin => FMN. ATP + Riboflavin <=> ADP + FMN (R00549, EC 2.7.1.26). Catalysed by riboflavin kinase / FMN adenylyltransferase: PJ17_02855.
Step 9: FMN => FAD. ATP + FMN <=> Diphosphate + FAD (R00161, EC 2.7.7.2). Catalysed by riboflavin kinase / FMN adenylyltransferase: PJ17_02855.

Thiamine biosynthesis, prokaryotes, AIR (+ DXP/tyrosine) => TMP/TPP (module M00127, partly present):
Step 1: Sulfur-carrier protein => Adenylyl-[sulfur-carrier protein]. Sulfur-carrier protein + ATP <=> Adenylyl-[sulfur-carrier protein] + Diphosphate (R07459, EC 2.7.7.73). Catalysed by sulfur carrier protein ThiS adenylyltransferase: PJ17_05375.
Step 2: Adenylyl-[sulfur-carrier protein] => Thiocarboxy-[sulfur-carrier protein]. Reaction R07461. No gene is listed for this step.
Step 3: New starting compound: L-Tyrosine => Iminoglycine. L-Tyrosine + S-Adenosyl-L-methionine + Reduced acceptor <=> Iminoglycine + 4-Cresol + 5'-Deoxyadenosine + L-Methionine + Acceptor (R10246, EC 4.1.99.19). Catalysed by 2-iminoacetate synthase: PJ17_05365.
Step 4: 1-Deoxy-D-xylulose 5-phosphate + Iminoglycine + Thiocarboxy-[sulfur-carrier protein] => 2-[(2R,5Z)-2-Carboxy-4-methylthiazol-5(2H)-ylidene]ethyl phosphate. 1-Deoxy-D-xylulose 5-phosphate + Iminoglycine + Thiocarboxy-[sulfur-carrier protein] <=> 2-[(2R,5Z)-2-Carboxy-4-methylthiazol-5(2H)-ylidene]ethyl phosphate + Sulfur-carrier protein + 2 H2O (R10247, EC 2.8.1.10). Catalysed by thiazole synthase: PJ17_05370.
Step 5: 2-[(2R,5Z)-2-Carboxy-4-methylthiazol-5(2H)-ylidene]ethyl phosphate => 2-(2-Carboxy-4-methylthiazol-5-yl)ethyl phosphate. Reaction R09977. No gene is listed for this step.
Step 6: New starting compound: Aminoimidazole ribotide => 4-Amino-2-methyl-5-(phosphooxymethyl)pyrimidine. Aminoimidazole ribotide + S-Adenosyl-L-methionine <=> 4-Amino-2-methyl-5-(phosphooxymethyl)pyrimidine + 5'-Deoxyadenosine + L-Methionine + Formate + CO (R03472, EC 4.1.99.17). Catalysed by phosphomethylpyrimidine synthase: PJ17_02225.
Step 7: 4-Amino-2-methyl-5-(phosphooxymethyl)pyrimidine => 4-Amino-5-hydroxymethyl-2-methylpyrimidine diphosphate. ATP + 4-Amino-2-methyl-5-(phosphooxymethyl)pyrimidine <=> ADP + 4-Amino-5-hydroxymethyl-2-methylpyrimidine diphosphate (R04509, EC 2.7.4.7). Catalysed by hydroxymethylpyrimidine/phosphomethylpyrimidine kinase: PJ17_05555.
Step 8: 4-Amino-5-hydroxymethyl-2-methylpyrimidine diphosphate + 2-(2-Carboxy-4-methylthiazol-5-yl)ethyl phosphate => Thiamin monophosphate. 4-Amino-5-hydroxymethyl-2-methylpyrimidine diphosphate + 2-(2-Carboxy-4-methylthiazol-5-yl)ethyl phosphate <=> Thiamin monophosphate + Diphosphate + CO2 (R10712, EC 2.5.1.3). Catalysed by thiamine-phosphate pyrophosphorylase: PJ17_05360, PJ17_05550.
Step 9: Thiamin monophosphate => Thiamin diphosphate. ATP + Thiamin monophosphate <=> ADP + Thiamin diphosphate (R00617, EC 2.7.4.16). Catalysed by thiamine-monophosphate kinase: PJ17_07640.

De novo pyrimidine biosynthesis, glutamine (+ PRPP) => UMP (module M00051, partly present):
Step 1: L-Glutamine => Carbamoyl phosphate. 2 ATP + L-Glutamine + HCO3- + H2O <=> 2 ADP + Orthophosphate + L-Glutamate + Carbamoyl phosphate (R00575, EC 6.3.5.5). Catalysed by carbamoyl-phosphate synthase large subunit: carB (PJ17_01365); carbamoyl-phosphate synthase small subunit: PJ17_07815.
Step 2: Carbamoyl phosphate => N-Carbamoyl-L-aspartate. Carbamoyl phosphate + L-Aspartate <=> Orthophosphate + N-Carbamoyl-L-aspartate (R01397, EC 2.1.3.2). Catalysed by aspartate carbamoyltransferase catalytic subunit: PJ17_05635.
Step 3: N-Carbamoyl-L-aspartate => (S)-Dihydroorotate. (S)-Dihydroorotate + H2O <=> N-Carbamoyl-L-aspartate (R01993, EC 3.5.2.3). Catalysed by dihydroorotase: PJ17_01275, PJ17_06105.
Step 4: (S)-Dihydroorotate => Orotate. (S)-Dihydroorotate + Quinone <=> Orotate + Hydroquinone (R01868, EC 1.3.5.2). Catalysed by dihydroorotate dehydrogenase: PJ17_03905.
Step 5: Orotate + 5-Phospho-alpha-D-ribose 1-diphosphate => Orotidine 5'-phosphate. Orotidine 5'-phosphate + Diphosphate <=> Orotate + 5-Phospho-alpha-D-ribose 1-diphosphate (R01870, EC 2.4.2.10). Catalysed by orotate phosphoribosyltransferase: PJ17_01125.
Step 6: Orotidine 5'-phosphate => UMP. Orotidine 5'-phosphate <=> UMP + CO2 (R00965, EC 4.1.1.23). Catalysed by orotidine-5'-phosphate decarboxylase: PJ17_01850.

Pantothenate biosynthesis, valine/L-aspartate => pantothenate (module M00119, partly present):
Step 1: L-Valine <=> 3-Methyl-2-oxobutanoic acid. L-Valine + 2-Oxoglutarate <=> 3-Methyl-2-oxobutanoic acid + L-Glutamate (R01214, EC 2.6.1.42). Catalysed by branched-chain amino acid aminotransferase: PJ17_01320.
Step 2: 3-Methyl-2-oxobutanoic acid => 2-Dehydropantoate. 5,10-Methylenetetrahydrofolate + 3-Methyl-2-oxobutanoic acid + H2O <=> Tetrahydrofolate + 2-Dehydropantoate (R01226, EC 2.1.2.11). Catalysed by 3-methyl-2-oxobutanoate hydroxymethyltransferase: PJ17_01445.
Step 3: 2-Dehydropantoate => (R)-Pantoate. Reaction R02472. No gene is listed for this step.
Step 4: New starting compound: L-Aspartate => beta-Alanine. L-Aspartate <=> beta-Alanine + CO2 (R00489, EC 4.1.1.11). Catalysed by aspartate 1-decarboxylase: PJ17_01435.
Step 5: (R)-Pantoate + beta-Alanine => Pantothenate. ATP + (R)-Pantoate + beta-Alanine <=> AMP + Diphosphate + Pantothenate (R02473, EC 6.3.2.1). Catalysed by pantoate--beta-alanine ligase: PJ17_01440.

Pyridoxal phosphate biosynthesis, erythrose-4P => pyridoxal-P (module M00124, partly present):
Step 1: D-Erythrose 4-phosphate <=> 4-Phospho-D-erythronate. Reaction R01825. No gene is listed for this step.
Step 2: 4-Phospho-D-erythronate <=> 2-Oxo-3-hydroxy-4-phosphobutanoate. Reaction R04210. No gene is listed for this step.
Step 3: 2-Oxo-3-hydroxy-4-phosphobutanoate <=> O-Phospho-4-hydroxy-L-threonine. O-Phospho-4-hydroxy-L-threonine + 2-Oxoglutarate <=> 2-Oxo-3-hydroxy-4-phosphobutanoate + L-Glutamate (R05085, EC 2.6.1.52). Catalysed by phosphoserine aminotransferase: PJ17_01580.
Step 4: O-Phospho-4-hydroxy-L-threonine => 2-Amino-3-oxo-4-phosphonooxybutyrate. O-Phospho-4-hydroxy-L-threonine + NAD+ <=> 2-Amino-3-oxo-4-phosphonooxybutyrate + NADH + H+ (R05681, EC 1.1.1.262). Catalysed by 4-hydroxythreonine-4-phosphate dehydrogenase: PJ17_06330.
Step 5: 2-Amino-3-oxo-4-phosphonooxybutyrate => 3-Amino-2-oxopropyl phosphate. 2-Amino-3-oxo-4-phosphonooxybutyrate <=> 3-Amino-2-oxopropyl phosphate + CO2 (R07406, EC 1.1.1.262). Catalysed by 4-hydroxythreonine-4-phosphate dehydrogenase: PJ17_06330.
Step 6: 3-Amino-2-oxopropyl phosphate => Pyridoxine phosphate. 3-Amino-2-oxopropyl phosphate + 1-Deoxy-D-xylulose 5-phosphate <=> Pyridoxine phosphate + Orthophosphate + 2 H2O (R05838, EC 2.6.99.2). Catalysed by pyridoxine 5-phosphate synthase: PJ17_06325.
Step 7: Pyridoxine phosphate => Pyridoxal phosphate. Reaction R00278. No gene is listed for this step.

C1-unit interconversion, prokaryotes (module M00140, partly present):
Step 1: Tetrahydrofolate => 5,10-Methylenetetrahydrofolate. 5,10-Methylenetetrahydrofolate + Glycine + H2O <=> Tetrahydrofolate + L-Serine (R00945, EC 2.1.2.1). Catalysed by glycine hydroxymethyltransferase: glyA (PJ17_01955).
Step 2: 5,10-Methylenetetrahydrofolate <=> 5,10-Methenyltetrahydrofolate. 5,10-Methylenetetrahydrofolate + NADP+ <=> 5,10-Methenyltetrahydrofolate + NADPH (R01220, EC 1.5.1.5). Catalysed by methylenetetrahydrofolate dehydrogenase (NADP+) / methenyltetrahydrofolate cyclohydrolase: PJ17_04140.
Step 3: 5,10-Methenyltetrahydrofolate <=> 10-Formyltetrahydrofolate. 5,10-Methenyltetrahydrofolate + H2O <=> 10-Formyltetrahydrofolate + H+ (R01655, EC 3.5.4.9). Catalysed by methylenetetrahydrofolate dehydrogenase (NADP+) / methenyltetrahydrofolate cyclohydrolase: PJ17_04140.
Step 4: 10-Formyltetrahydrofolate => Tetrahydrofolate. Reaction R00943. No gene is listed for this step.

Further reactions:
  Demethylmenaquinol => Menaquinol. Demethylmenaquinol + S-Adenosyl-L-methionine <=> Menaquinol + S-Adenosyl-L-homocysteine (R09736, EC 2.1.1.163). Catalysed by demethylmenaquinone methyltransferase / 2-methoxy-6-polyprenyl-1,4-benzoquinol methylase: PJ17_01570.
  4-Hydroxybenzoate + all-trans-Polyprenyl diphosphate => 4-Hydroxy-3-polyprenylbenzoate. all-trans-Polyprenyl diphosphate + 4-Hydroxybenzoate <=> 4-Hydroxy-3-polyprenylbenzoate + Diphosphate (R05000, EC 2.5.1.39). Catalysed by 4-hydroxybenzoate polyprenyltransferase: ubiA (PJ17_00830).
  4-Hydroxy-3-polyprenylbenzoate => 2-Polyprenylphenol. 2-Polyprenylphenol + CO2 <=> 4-Hydroxy-3-polyprenylbenzoate (R04985, EC 4.1.1.98). Catalysed by 4-hydroxy-3-polyprenylbenzoate decarboxylase: PJ17_02645; flavin prenyltransferase: PJ17_03725.
  2-Methoxy-6-all-trans-polyprenyl-1,4-benzoquinol => 5-Methoxy-2-methyl-3-(all-trans-polyprenyl)benzene-1,4-diol. S-Adenosyl-L-methionine + 2-Methoxy-6-all-trans-polyprenyl-1,4-benzoquinol <=> S-Adenosyl-L-homocysteine + 5-Methoxy-2-methyl-3-(all-trans-polyprenyl)benzene-1,4-diol (R09737, EC 2.1.1.201). Catalysed by demethylmenaquinone methyltransferase / 2-methoxy-6-polyprenyl-1,4-benzoquinol methylase: PJ17_01570.
  Coproporphyrin III => Fe-coproporphyrin III. Fe-coproporphyrin III + 2 H+ <=> Coproporphyrin III + Fe2+ (R11329, EC 4.99.1.9). Catalysed by protoporphyrin/coproporphyrin ferrochelatase: PJ17_02445.
  Nicotinate D-ribonucleotide => Deamino-NAD+. ATP + Nicotinate D-ribonucleotide <=> Diphosphate + Deamino-NAD+ (R03005, EC 2.7.7.18). Catalysed by nicotinate-nucleotide adenylyltransferase: PJ17_07390.
  Deamino-NAD+ => NAD+. ATP + Deamino-NAD+ + Ammonia <=> AMP + Diphosphate + NAD+ (R00189, EC 6.3.1.5). Catalysed by NAD+ synthase: PJ17_03935.
  7,8-Dihydroneopterin => 6-(Hydroxymethyl)-7,8-dihydropterin. 7,8-Dihydroneopterin <=> Glycolaldehyde + 6-(Hydroxymethyl)-7,8-dihydropterin (R03504, EC 4.1.2.25). Catalysed by 7,8-dihydroneopterin aldolase/epimerase/oxygenase: PJ17_01730.
  6-(Hydroxymethyl)-7,8-dihydropterin => Dihydropteroate. 6-(Hydroxymethyl)-7,8-dihydropterin + 4-Aminobenzoate <=> Dihydropteroate + H2O (R03066, EC 2.5.1.15). Catalysed by dihydropteroate synthase: PJ17_02835.
  6-Hydroxymethyl-7,8-dihydropterin diphosphate => Dihydropteroate. 6-Hydroxymethyl-7,8-dihydropterin diphosphate + 4-Aminobenzoate <=> Diphosphate + Dihydropteroate (R03067, EC 2.5.1.15). Catalysed by dihydropteroate synthase: PJ17_02835.
  Dihydropteroate => Dihydrofolate. ATP + Dihydropteroate + L-Glutamate <=> ADP + Orthophosphate + Dihydrofolate (R02237, EC 6.3.2.12, 6.3.2.17). Catalysed by dihydrofolate synthase / folylpolyglutamate synthase: PJ17_05585.
  D-Glucose 1-phosphate => UDP-glucose. UTP + D-Glucose 1-phosphate <=> Diphosphate + UDP-glucose (R00289, EC 2.7.7.9). Catalysed by UTP--glucose-1-phosphate uridylyltransferase: PJ17_08010.
  UDP-glucose => UDP-glucuronate. UDP-glucose + H2O + 2 NAD+ <=> UDP-glucuronate + 2 NADH + 2 H+ (R00286, EC 1.1.1.22). Catalysed by UDPglucose 6-dehydrogenase: PJ17_07525.
  6-Amino-6-deoxyfutalosine => Futalosine. 6-Amino-6-deoxyfutalosine + H2O <=> Futalosine + Ammonia (R10695, EC 3.5.4.40). Catalysed by aminodeoxyfutalosine deaminase: PJ17_00350.
  8-Amino-7-(carboxyamino)nonanoate => Dethiobiotin. 8-Amino-7-(carboxyamino)nonanoate + ATP <=> Dethiobiotin + ADP + Orthophosphate (R12934, EC 6.3.3.3). Catalysed by dethiobiotin synthetase: PJ17_01490.
  Chorismate => 4-Amino-4-deoxychorismate. Chorismate + L-Glutamine <=> 4-Amino-4-deoxychorismate + L-Glutamate (R01716, EC 2.6.1.85). Catalysed by para-aminobenzoate synthetase component II: PJ17_04165; para-aminobenzoate synthetase / 4-amino-4-deoxychorismate lyase: PJ17_04170.
  4-Amino-4-deoxychorismate => 4-Aminobenzoate. 4-Amino-4-deoxychorismate <=> 4-Aminobenzoate + Pyruvate (R05553, EC 4.1.3.38). Catalysed by para-aminobenzoate synthetase / 4-amino-4-deoxychorismate lyase: PJ17_04170.
  GTP => 7,8-Dihydroneopterin 3'-triphosphate. GTP + H2O <=> 7,8-Dihydroneopterin 3'-triphosphate + Formate (R00424, EC 3.5.4.16). Catalysed by GTP cyclohydrolase IA: PJ17_00975; GTP cyclohydrolase I: PJ17_03415.
  7,8-Dihydroneopterin 3'-triphosphate => 6-Pyruvoyltetrahydropterin. 7,8-Dihydroneopterin 3'-triphosphate <=> 6-Pyruvoyltetrahydropterin + Triphosphate (R04286, EC 4.2.3.12). Catalysed by 6-pyruvoyltetrahydropterin/6-carboxytetrahydropterin synthase: PJ17_00805.
  4-Methyl-5-(2-phosphooxyethyl)thiazole + 4-Amino-5-hydroxymethyl-2-methylpyrimidine diphosphate => Thiamin monophosphate. 4-Amino-5-hydroxymethyl-2-methylpyrimidine diphosphate + 4-Methyl-5-(2-phosphooxyethyl)thiazole <=> Diphosphate + Thiamin monophosphate (R03223, EC 2.5.1.3). Catalysed by thiamine-phosphate pyrophosphorylase: PJ17_05360, PJ17_05550.
  NAD+ => NADP+. ATP + NAD+ <=> ADP + NADP+ (R00104, EC 2.7.1.23). Catalysed by NAD+ kinase: pnk (PJ17_03105).
  Tetrahydrofolate <=> THF-L-glutamate. ATP + Tetrahydrofolate + L-Glutamate <=> ADP + Orthophosphate + THF-L-glutamate (R00942, EC 6.3.2.17). Catalysed by dihydrofolate synthase / folylpolyglutamate synthase: PJ17_05585.
  Thiamine => 5-(2-Hydroxyethyl)-4-methylthiazole + 4-Amino-5-hydroxymethyl-2-methylpyrimidine. Thiamine + H2O <=> 4-Amino-5-hydroxymethyl-2-methylpyrimidine + 5-(2-Hydroxyethyl)-4-methylthiazole + H+ (R02133, EC 3.5.99.2). Catalysed by thiaminase (transcriptional activator TenA): PJ17_02170.
  4-Amino-5-hydroxymethyl-2-methylpyrimidine => 4-Amino-2-methyl-5-(phosphooxymethyl)pyrimidine. ATP + 4-Amino-5-hydroxymethyl-2-methylpyrimidine <=> ADP + 4-Amino-2-methyl-5-(phosphooxymethyl)pyrimidine (R03471, EC 2.7.1.49). Catalysed by hydroxymethylpyrimidine/phosphomethylpyrimidine kinase: PJ17_05555.
  L-Methionine => S-Adenosyl-L-methionine. Orthophosphate + Diphosphate + S-Adenosyl-L-methionine <=> ATP + L-Methionine + H2O (R00177, EC 2.5.1.6). Catalysed by S-adenosylmethionine synthetase: PJ17_05625.
  Nicotinate => Nicotinate D-ribonucleotide. Nicotinate D-ribonucleotide + Diphosphate + ADP + Orthophosphate <=> Nicotinate + 5-Phospho-alpha-D-ribose 1-diphosphate + ATP + H2O + H+ (R01724, EC 6.3.4.21). Catalysed by nicotinate phosphoribosyltransferase: PJ17_01110.
  L-Cysteine => [Enzyme]-S-sulfanylcysteine. [Enzyme]-cysteine + L-Cysteine <=> [Enzyme]-S-sulfanylcysteine + L-Alanine (R07460, EC 2.8.1.7). Catalysed by cysteine desulfurase: PJ17_01160.
  THF-polyglutamate <=> THF-polyglutamate. ATP + THF-polyglutamate(n) + L-Glutamate <=> ADP + Orthophosphate + THF-polyglutamate(n+1) (R04241, EC 6.3.2.17). Catalysed by dihydrofolate synthase / folylpolyglutamate synthase: PJ17_05585.

Other genes on the map:
  PJ17_00340: 2-amino-4-hydroxy-6-hydroxymethyldihydropteridine pyrophosphokinase [K00950; EC 2.7.6.3]

Modules complete in this genome:
  Adenine ribonucleotide biosynthesis, IMP => ADP,ATP (M00049)
  Pyrimidine ribonucleotide biosynthesis, UMP => UDP/UTP,CDP/CTP (M00052)
  Coenzyme A biosynthesis, pantothenate => CoA (M00120)
  Heme biosynthesis, plants and bacteria, glutamate => heme (M00121)
  Biotin biosynthesis, pimeloyl-ACP/CoA => biotin (M00123)
  Pimeloyl-ACP biosynthesis, BioC-BioH pathway, malonyl-ACP => pimeloyl-ACP (M00572)
  Molybdenum cofactor biosynthesis, GTP => molybdenum cofactor (M00880)
  Menaquinone biosynthesis, modified futalosine pathway (M00931)
